AGORA2 Escherichia coli KTE56: Glycolysis/gluconeogenesis
Organism: Escherichia coli KTE56
38 reactions and 61 genes.

- Water + Salicin 6-phosphate => 2-(Hydroxymethyl)phenol + D-Glucose 6-phosphate in the cytosol. 6-phospho-beta-glucosidase (EC 3.2.1.86), encoded by A1SK_RS13505 or WP_000110363.1 or A1SK_RS17815 or WP_001394742.1 or WP_000078757.1.
- D-Glucose 6-phosphate <=> beta-D-glucose 6-phosphate in the cytosol. alpha-D-Glucose 6-phosphate ketol-isomerase (EC 5.3.1.9), encoded by A1SK_RS12050 or WP_000789986.1.
- beta-D-glucose 6-phosphate <=> D-Fructose 6-phosphate in the cytosol. beta-D-Glucose 6-phosphate ketol-isomerase (EC 5.3.1.9), encoded by A1SK_RS12050 or WP_000789986.1.
- ATP + D-Fructose 6-phosphate => ADP + D-Fructose 1,6-bisphosphate + proton in the cytosol. Phosphofructokinase (EC 2.7.1.11), encoded by 1182663.3.1971_22.peg or 1182663.3.4323_23.peg.
- D-Fructose 1,6-bisphosphate <=> Dihydroxyacetone phosphate + Glyceraldehyde 3-phosphate in the cytosol. Fructose-Bisphosphate Aldolase (EC 4.1.2.13), encoded by 1182663.3.101_4.peg or 1182663.3.874_5.peg.
- Dihydroxyacetone phosphate <=> Glyceraldehyde 3-phosphate in the cytosol. Triose-Phosphate Isomerase (EC 5.3.1.1), encoded by 1182663.3.1975_45.peg.
- Glyceraldehyde 3-phosphate + Nicotinamide adenine dinucleotide + hydrogenphosphate <=> 3-Phospho-D-glyceroyl phosphate + proton + Nicotinamide adenine dinucleotide - reduced in the cytosol. Glyceraldehyde-3-Phosphate Dehydrogenase (EC 1.2.1.12, 1.2.1.59), no gene assigned.
- 3-Phospho-D-glyceroyl phosphate + Water => 3-Phospho-D-glycerate + proton + hydrogenphosphate in the cytosol. Acylphosphatase (EC 3.6.1.7), encoded by A1SK_RS05400.
- 3-Phospho-D-glycerate + ATP <=> 3-Phospho-D-glyceroyl phosphate + ADP in the cytosol. Phosphoglycerate Kinase (EC 2.7.2.3), encoded by 1182663.3.875_30.peg.
- 3-Phospho-D-glyceroyl phosphate <=> 2,3-bisphosphonato-D-glycerate(5-) + proton in the cytosol. Diphosphoglyceromutase (EC 5.4.2.4), encoded by A1SK_RS21645.
- D-Glycerate 2-phosphate <=> 3-Phospho-D-glycerate in the cytosol. Phosphoglycerate Mutase (EC 5.4.2.1, 5.4.2.11, 5.4.2.12), encoded by 1182663.3.1659_34.peg or 1182663.3.2518_33.peg or 1182663.3.3235_33.peg.
- D-Fructose 1,6-bisphosphate + Water => D-Fructose 6-phosphate + hydrogenphosphate in the cytosol. Fructose-Bisphosphatase (EC 3.1.3.11), encoded by 1182663.3.1981_10.peg or 1182663.3.2333_8.peg or 1182663.3.879_10.peg.
- D-Glucose 6-phosphate <=> D-Fructose 6-phosphate in the cytosol. Glucose-6-Phosphate Isomerase (EC 5.3.1.9), encoded by 1182663.3.2079_27.peg.
- beta D-Glucose 1-phosphate <=> beta-D-glucose 6-phosphate in the cytosol. phosphoglucomutase (EC 5.4.2.2), encoded by (A1SK_RS03785 or WP_000775794.1) or (WP_000775794.1 or A1SK_RS03785).
- D-Glucose 1-phosphate <=> D-Glucose 6-phosphate in the cytosol. Phosphoglucomutase (EC 5.4.2.2, 5.4.2.5, 5.4.2.8), encoded by (WP_001297249.1 or A1SK_RS07025) or (A1SK_RS03785 or WP_000775794.1).
- Water + Salicin 6-phosphate => 2-(Hydroxymethyl)phenol + beta-D-glucose 6-phosphate in the cytosol. Salicin 6 phosphate glucohydrolase (EC 3.2.1.86), encoded by A1SK_RS18615 or (WP_000110363.1 or A1SK_RS13505 or A1SK_RS17815 or WP_000078757.1 or WP_001394742.1) or (WP_000110363.1 or A1SK_RS13505 or WP_000078757.1 or WP_001394742.1 or A1SK_RS17815).
- Arbutin 6-phosphate + Water => D-Glucose 6-phosphate + Hydroquinone in the cytosol. Arbutin 6-phosphate glucohydrolase (EC 3.2.1.86), encoded by A1SK_RS13505 or WP_000110363.1 or A1SK_RS17815 or WP_000078757.1 or WP_001394742.1.
- Arbutin 6-phosphate + Water => beta-D-glucose 6-phosphate + Hydroquinone in the cytosol. Arbutin 6-phosphate glucohydrolase (EC 3.2.1.86), encoded by A1SK_RS18615 or (WP_000110363.1 or A1SK_RS13505 or A1SK_RS17815 or WP_001394742.1 or WP_000078757.1) or (A1SK_RS17815 or WP_000078757.1 or WP_001394742.1 or WP_000110363.1 or A1SK_RS13505).
- alpha-D-Hexose 1-phosphate <=> alpha-D-Hexose 6-phosphate in the cytosol. alpha-D-Hexose 1-phosphate 1,6-phosphomutase, encoded by A1SK_RS03785 or WP_000775794.1.
- Ethanol + Nicotinamide adenine dinucleotide <=> Acetaldehyde + proton + Nicotinamide adenine dinucleotide - reduced in the cytosol. alcohol dehydrogenase (ethanol) (EC 1.1.1.1, 1.1.1.71), encoded by (A1SK_RS14215 or A1SK_RS08645 or A1SK_RS03130 or WP_001058802.1 or A1SK_RS10685 or A1SK_RS04170) or (A1SK_RS08645 or A1SK_RS14215 or A1SK_RS03130 or WP_001058802.1 or A1SK_RS10685 or A1SK_RS04170).
- Acetaldehyde + Water + Nicotinamide adenine dinucleotide => Acetate + 2 proton + Nicotinamide adenine dinucleotide - reduced in the cytosol. Aldehyde Dehydrogenase (Acetaldehyde, NAD) (EC 1.2.1.3, 1.2.1.5), encoded by WP_000153502.1 or WP_000183976.1.
- Acetate + ATP + Coenzyme A => Acetyl-CoA + AMP + Diphosphate in the cytosol. Acetyl Coenzyme A Synthetase (EC 6.2.1.1), encoded by A1SK_RS11820 or WP_000078239.1.
- S-Acetyldihydrolipoamide + Coenzyme A <=> Acetyl-CoA + dihydrolipoamide in the cytosol. pyruvate dehydrogenase (dihydrolipoamide) reversible (EC 2.3.1.12), encoded by A1SK_RS09515.
- dihydrolipoamide + Nicotinamide adenine dinucleotide => proton + lipoamide + Nicotinamide adenine dinucleotide - reduced in the cytosol. pyruvate dehydrogenase (dihydrolipoamide dehydrogenase) (EC 1.8.1.4), encoded by A1SK_RS09510 or A1SK_RS09510 or A1SK_RS08745.
- D-Glyceraldehyde + Water + Nicotinamide adenine dinucleotide => D-glycerate + 2 proton + Nicotinamide adenine dinucleotide - reduced in the cytosol. aldehyde dehydrogenase D glyceraldehyde NAD, encoded by WP_000153502.1 or WP_000183976.1.
- 6-Phospho-beta-D-glucosyl-(1,4)-D-glucose + Water => D-Glucose 6-phosphate + D-glucose in the cytosol. 6-phospho-beta-glucosidase (EC 3.2.1.86), encoded by (A1SK_RS17815 or WP_001394742.1 or WP_000078757.1 or A1SK_RS13505 or WP_000110363.1) or (A1SK_RS17815 or WP_000078757.1 or WP_001394742.1 or WP_000110363.1 or A1SK_RS13505).
- beta D-glucose <=> D-glucose in the cytosol. aldose 1-epimerase (glucose), reversible (EC 5.1.3.3), encoded by (WP_001556337.1 or A1SK_RS06695) or A1SK_RS06680.
- ATP + D-glucose => ADP + D-Glucose 6-phosphate + proton in the cytosol. Hexokinase (D-Glucose:ATP) (EC 2.7.1.1, 2.7.1.2), encoded by WP_000170346.1 or A1SK_RS20040.
- D-Glycerate 2-phosphate <=> Water + Phosphoenolpyruvate in the cytosol. Enolase (EC 4.2.1.11), encoded by 1182663.3.744_3.peg.
- ADP + proton + Phosphoenolpyruvate => ATP + Pyruvate in the cytosol. Pyruvate Kinase (EC 2.7.1.40), encoded by 1182663.3.4276_36.peg or 1182663.3.4464_36.peg.
- L-lactate + Nicotinamide adenine dinucleotide <=> proton + Nicotinamide adenine dinucleotide - reduced + Pyruvate in the cytosol. L-Lactate Dehydrogenase (EC 1.1.1.27), encoded by A1SK_RS14120 or A1SK_RS14120.
- ATP + Water + Pyruvate => AMP + 2 proton + Phosphoenolpyruvate + hydrogenphosphate in the cytosol. phosphoenolpyruvate synthase (EC 2.7.9.2), encoded by WP_000069375.1 or A1SK_RS01670.
- ATP + D-Fructose 1-phosphate => ADP + D-Fructose 1,6-bisphosphate + proton in the cytosol. fructose-1-phosphate kinase (EC 2.7.1.56), encoded by ((WP_000091263.1 or A1SK_RS21070) and unknown gene) or (WP_000053415.1 or A1SK_RS06690).
- D-Glucose 1-phosphate + Water => D-glucose + hydrogenphosphate in the cytosol. Glucose-1-phosphatase, irreversible, encoded by A1SK_RS05210.
- ATP + D-Glucose 1-phosphate + proton => ADP alpha-D-glucoside(2-) + Diphosphate in the cytosol. glucose-1-phosphate adenylyltransferase (EC 2.7.7.27), encoded by (WP_000253975.1 or A1SK_RS15120) and unknown gene.
- ATP + beta D-glucose => ADP + beta-D-glucose 6-phosphate + proton in the cytosol. ATPD-glucose 6-phosphotransferase (EC 2.7.1.1), encoded by WP_000170346.1 or A1SK_RS20040.
- 3-Phospho-D-erythronate <=> Water + Phosphoenol-4-deoxy-3-tetrulosonate in the cytosol. 3-Phospho-D-erythronate hydro-lyase, encoded by A1SK_RS20595 or WP_001255628.1.
- ATP + D-Tagatose 6-phosphate => ADP + proton + D-Tagatose 1,6-biphosphate in the cytosol. Phosphofructokinase (EC 2.7.1.11), encoded by (unknown gene and (WP_000091263.1 or A1SK_RS21070)) or A1SK_RS12580 or (WP_000053415.1 or A1SK_RS06690).

Genes: A1SK_RS13505, WP_000110363.1, A1SK_RS17815, WP_001394742.1, WP_000078757.1, A1SK_RS18615, A1SK_RS11820, WP_000078239.1, A1SK_RS05400, A1SK_RS03785, WP_000775794.1, A1SK_RS14215, A1SK_RS08645, A1SK_RS03130, WP_001058802.1, A1SK_RS10685, A1SK_RS04170, WP_000153502.1, WP_000183976.1, A1SK_RS21645, 1182663.3.744_3.peg, 1182663.3.101_4.peg, 1182663.3.874_5.peg, 1182663.3.1981_10.peg, 1182663.3.2333_8.peg, 1182663.3.879_10.peg, WP_000091263.1, A1SK_RS21070, WP_000053415.1, A1SK_RS06690, A1SK_RS05210, A1SK_RS12050, WP_000789986.1, WP_001556337.1, A1SK_RS06695, A1SK_RS06680, WP_000253975.1, A1SK_RS15120, WP_000170346.1, A1SK_RS20040, A1SK_RS14120, A1SK_RS09515, A1SK_RS09510, A1SK_RS08745, A1SK_RS20595, WP_001255628.1, 1182663.3.1971_22.peg, 1182663.3.4323_23.peg, A1SK_RS12580, 1182663.3.2079_27.peg, 1182663.3.875_30.peg, 1182663.3.1659_34.peg, 1182663.3.2518_33.peg, 1182663.3.3235_33.peg, WP_001297249.1, A1SK_RS07025, WP_000069375.1, A1SK_RS01670, 1182663.3.4276_36.peg, 1182663.3.4464_36.peg, 1182663.3.1975_45.peg